tetrahydromonapterin biosynthesis in an organism or community that the file does not name
Subsystem of Oscillatoria-nigro-viridis (paromita98/RECONSTRUCTION-OF-GENOME-SCALE-METABOLIC-MODEL), a genome-scale metabolic model of an organism or community that the file does not name. It holds 5 reactions and 2 genes.

- H2O + GTP → 2 H+ + Formate + 7,8-Dihydroneopterin 3'-triphosphate in the cytosol. GTP 7,8-8,9-dihydrolase (EC 3.5.4.16), encoded by NC_019729_1_1100186_1100713 or NC_019729_1_6307848_6308387.
- H2O + Formamidopyrimidine nucleoside triphosphate ⇌ H+ + Formate + 2,5-Diaminopyrimidine nucleoside triphosphate in the cytosol. formamidopyrimidine nucleoside triphosphate amidohydrolase (EC 3.5.4.16), encoded by NC_019729_1_1100186_1100713 or NC_019729_1_6307848_6308387.
- 2,5-Diaminopyrimidine nucleoside triphosphate ⇌ 2,5-Diamino-6-(5'-triphosphoryl-3',4'-trihydroxy-2'-oxopentyl)- amino-4-oxopyrimidine in the cytosol. 2,5-Diaminopyrimidine nucleoside triphosphate mutase (EC 3.5.4.16), encoded by NC_019729_1_1100186_1100713 or NC_019729_1_6307848_6308387.
- 2,5-Diamino-6-(5'-triphosphoryl-3',4'-trihydroxy-2'-oxopentyl)- amino-4-oxopyrimidine → H2O + 7,8-Dihydroneopterin 3'-triphosphate in the cytosol. 2-Amino-4-hydroxy-6-(erythro-1,2,3-trihydroxypropyl) dihydropteridine triphosphate hydrolase (EC 3.5.4.16), encoded by NC_019729_1_1100186_1100713 or NC_019729_1_6307848_6308387.
- H2O + GTP → H+ + Formamidopyrimidine nucleoside triphosphate in the cytosol. GTP 8,9-hydrolase (EC 3.5.4.16), encoded by NC_019729_1_1100186_1100713 or NC_019729_1_6307848_6308387.

Genes: NC_019729_1_1100186_1100713, NC_019729_1_6307848_6308387